lacAnaerobicNo3 (SBRG/MetPath): Pyruvate Metabolism
Organism: Escherichia coli str. K-12 substr. MG1655
10 reactions and 39 genes.

reaction | equation | compartment | EC | gene rule | PMID
Acetate kinase | Acetate + ATP <=> Acetyl phosphate + ADP | cytosol | 2.7.2.1, 2.7.2.15 | tdcD or ackA or purT | -
Phosphotransacetylase | Acetyl-CoA + Phosphate <=> Acetyl phosphate + CoA | cytosol | 2.3.1.8 | pta or eutD | -
Acetyl-CoA synthetase | Acetate + ATP + CoA => Acetyl-CoA + AMP + Diphosphate | cytosol | 6.2.1.1 | acs | -
Acetaldehyde dehydrogenase (acetylating) | Acetaldehyde + CoA + NAD+ <=> Acetyl-CoA + H+ + NADH | cytosol | 1.2.1.10 | mhpF or adhE | -
Pyruvate synthase | CoA + 2 Flavodoxin semi oxidized + Pyruvate <=> Acetyl-CoA + CO2 + 2 Flavodoxin reduced + H+ | cytosol | - | (fldA and ydbK) or (fldB and ydbK) | -
Alcohol dehydrogenase (ethanol) | Ethanol + NAD+ <=> Acetaldehyde + H+ + NADH | cytosol | 1.1.1.1, 1.1.1.71 | adhP or adhE or frmA | -
D-lactate dehydrogenase | D-Lactate + NAD+ <=> H+ + NADH + Pyruvate | cytosol | 1.1.1.28 | dld or ldhA | -
Pyruvate formate lyase | CoA + Pyruvate => Acetyl-CoA + Formate | cytosol | 2.3.1.54 | (pflA and pflB) or (pflA and tdcE) or (pflD and pflC) or ((pflA and pflB) and grcA) | -
Formate-hydrogen lyase | Formate + H+ => CO2 + H2 | cytosol | - | (fdhF and (hyfA and hyfB and hyfC and hyfD and hyfE and hyfF and hyfG and hyfH and hyfI and hyfJ)) or (fdhF and (hycG and hycF and hycE and hycD and hycC and hycB)) | - Closed in the default model.
Oxaloacetate decarboxylase | H+ + Oxaloacetate => CO2 + Pyruvate | cytosol | 1.1.1.38, 1.1.1.40, 4.1.1.3 | eda | -